AGORA 1.03 Streptococcus pleomorphus DSM 20574: Glycerophospholipid metabolism
Organism: Streptococcus pleomorphus DSM 20574
156 reactions and 20 genes.

- 14-methyl-hexa-decanoyl-ACP + CoA <-> acyl carrier protein + fa12coa,Anteiso-C17:0 CoA Anteisoheptadecanoyl-CoA in the cytosol. 14-methyl-hexa-decanoyl-ACP[acyl-carrier-protein] transferase, encoded by g.207294.CDS.695.
- 2-methylbutanoyl-CoA(4-) + acyl carrier protein <-> 2-methylbutanoyl-ACP,2-methylbutyryl-ACP + CoA in the cytosol. 2-methylbutanoyl-CoA[acyl-carrier-protein] transferase, encoded by g.207294.CDS.695.
- 12-methyl-tetra-decanoyl-ACP + CoA <-> acyl carrier protein + fa4coa,Anteiso-C15:0 CoA Anteisopentadecanoyl-CoA in the cytosol. 12-methyl-tetra-decanoyl-ACP[acyl-carrier-protein] transferase, encoded by g.207294.CDS.695.
- acyl carrier protein + isobutyryl-CoA(4-) <-> 2-methylpropionyl-ACP,isobutyryl-ACP + CoA in the cytosol. 2-methylpropionyl-CoA[acyl-carrier-protein] transferase, encoded by g.207294.CDS.695.
- 14-methyl-pentadecanoyl-ACP + CoA <-> acyl carrier protein + fa6coa,Iso-C16:0 CoA Isohexadecanoyl-CoA in the cytosol. 14-methyl-pentadecanoyl-ACP[acyl-carrier-protein] transferase, encoded by g.207294.CDS.695.
- 15-methyl-hexa-decanoyl-ACP + CoA <-> acyl carrier protein + fa11coa, Iso-C17:0 CoA Isoheptadecanoyl-CoA in the cytosol. 15-methyl-hexa-decanoyl-ACP[acyl-carrier-protein] transferase, encoded by g.207294.CDS.695.
- 13-methyl-tetra-decanoyl-ACP + CoA <-> acyl carrier protein + fa3coa,Iso-C15:0 CoA Isopentadecanoyl-CoA in the cytosol. 13-methyl-tetra-decanoyl-ACP[acyl-carrier-protein] transferase, encoded by g.207294.CDS.695.
- 12-methyl-tridecanoyl-ACP + CoA <-> acyl carrier protein + fa1coa,Iso-C14:0 CoA Isotetradecanoyl-CoA in the cytosol. 12-methyl-tridecanoyl-ACP[acyl-carrier-protein] transferase, encoded by g.207294.CDS.695.
- acyl carrier protein + Isovaleryl-CoA <-> 3-methylbutanoyl-ACP,isovaleryl-ACP + CoA in the cytosol. 3-methylbutanoyl-CoA[acyl-carrier-protein] transferase, encoded by g.207294.CDS.695.
- CoA + Palmitoyl-ACP (n-C16:0ACP) <-> acyl carrier protein + Palmitoyl-CoA (n-C16:0CoA) in the cytosol. hexadecanoyl-ACP[acyl-carrier-protein] transferase, encoded by g.207294.CDS.695.
- CoA + Octadecanoyl-ACP (n-C18:0ACP) <-> acyl carrier protein + Stearoyl-CoA (n-C18:0CoA) in the cytosol. stearyl-ACP[acyl-carrier-protein] transferase, encoded by g.207294.CDS.695.
- CoA + Myristoyl-ACP (n-C14:0ACP) <-> acyl carrier protein + Tetradecanoyl-CoA (n-C14:0CoA) in the cytosol. tetradecanoyl-ACP[acyl-carrier-protein] transferase, encoded by g.207294.CDS.695.
- 1-tetradecanoyl-sn-glycerol 3-phosphate + Tetradecanoyl-CoA (n-C14:0CoA) -> CoA + 1,2-ditetradecanoyl-sn-glycerol 3-phosphate in the cytosol. myristoyl-1-acylglycerol-3-phosphate O-acyltransferase, encoded by g.207294.CDS.309.
- CTP + H+ + 1,2-ditetradecanoyl-sn-glycerol 3-phosphate -> CDP-1,2-ditetradecanoylglycerol + Diphosphate in the cytosol. CDP-diacylglycerol synthetase (n-C14:0) (EC 2.7.7.41), encoded by g.207294.CDS.154.
- CDP-1,2-ditetradecanoylglycerol + Glycerol 3-phosphate -> CMP + H+ + Phosphatidylglycerophosphate (ditetradecanoyl, n-C14:0) in the cytosol. Phosphatidylglycerol synthase (n-C14:0), encoded by g.207294.CDS.720.
- 1-octadecanoyl-sn-glycerol 3-phosphate + Stearoyl-CoA (n-C18:0CoA) -> CoA + 1,2-dioctadecanoyl-sn-glycerol 3-phosphate in the cytosol. stearoyl-1-acylglycerol-3-phosphate O-acyltransferase, encoded by g.207294.CDS.309.
- CTP + H+ + 1,2-dioctadecanoyl-sn-glycerol 3-phosphate -> CDP-1,2-dioctadecanoylglycerol + Diphosphate in the cytosol. CDP-diacylglycerol synthetase (n-C18:0) (EC 2.7.7.41), encoded by g.207294.CDS.154.
- CDP-1,2-dioctadecanoylglycerol + Glycerol 3-phosphate -> CMP + H+ + Phosphatidylglycerophosphate (dioctadecanoyl, n-C18:0) in the cytosol. Phosphatidylglycerol synthase (n-C18:0) (EC 2.7.8.5), encoded by g.207294.CDS.720.
- H2O + Phosphatidylglycerophosphate (dioctadecanoyl, n-C18:0) -> Phosphatidylglycerol (dioctadecanoyl, n-C18:0) + phosphate in the cytosol. phosphatidylglycerol phosphate phosphatase (n-C18:0) (EC 3.1.3.27), encoded by unknown gene.
- 2 Phosphatidylglycerol (dioctadecanoyl, n-C18:0) <-> cardiolipin (tetraoctadecanoyl, n-C18:0) + Glycerol in the cytosol. stearoyl-cardiolipin synthase, encoded by g.207294.CDS.419.
- 2 Phosphatidylglycerol (ditetradecanoyl, n-C14:0) <-> cardiolipin (tetratetradecanoyl, n-C14:0) + Glycerol in the cytosol. myristoyl-cardiolipin synthase, encoded by g.207294.CDS.419.
- 2 Phosphatidylglycerol (dihexadecanoyl, n-C16:0) <-> cardiolipin (tetrahexadecanoyl, n-C16:0) + Glycerol in the cytosol. palmitoyl-cardiolipin synthase, encoded by g.207294.CDS.419.
- 2 Phosphatidylglycerol (12-methyl-tetradecanoyl, anteiso-C15) <-> cardiolipin (12-methyl-tetradecanoyl, anteiso-C15) + Glycerol in the cytosol. anteisopentadecanoyl-cardiolipin synthase, encoded by g.207294.CDS.419.
- 2 Phosphatidylglycerol (14-methyl-hexadecanoyl, anteiso-C17) <-> cardiolipin (14-methyl-hexadecanoyl, anteiso-C17) + Glycerol in the cytosol. anteisoheptadecanoyl-cardiolipin synthase, encoded by g.207294.CDS.419.
- 2 Phosphatidylglycerol (12-methyltridecanoyl, iso-C14) <-> cardiolipin (12-methyl-tridecanoyl, iso-C14) + Glycerol in the cytosol. isotetradecanoyl-cardiolipin synthase, encoded by g.207294.CDS.419.
- 2 Phosphatidylglycerol (13-methyltetradecanoyl, iso-C15) <-> cardiolipin (13-methyl-tetradecanoyl, iso-C15) + Glycerol in the cytosol. isopentadecanoyl-cardiolipin synthase, encoded by g.207294.CDS.419.
- 2 Phosphatidylglycerol (14-methylpentadecanoyl, iso-C16) <-> cardiolipin (14-methyl-pentadecanoyl, iso-C16) + Glycerol in the cytosol. isohexadecanoyl-cardiolipin synthase, encoded by g.207294.CDS.419.
- 2 Phosphatidylglycerol (15-methyl-hexadecanoyl, iso-C17) <-> cardiolipin (15-methyl-hexadecanoyl, iso-C17) + Glycerol in the cytosol. isoheptadecanoyl-cardiolipin synthase, encoded by g.207294.CDS.419.
- Glycerol + NAD+ -> glycerone + H+ + NADH in the cytosol. Glycerol dehydrogenase (EC 1.1.1.6), encoded by g.207294.CDS.678 or g.207294.CDS.678.
- ATP + glycerone -> ADP + Dihydroxyacetone phosphate + H+ in the cytosol. dihydroxyacetone kinase (EC 2.7.1.29), encoded by g.207294.CDS.371.
- Glycerol 3-phosphate + NAD+ <-> Dihydroxyacetone phosphate + H+ + NADH in the cytosol. Glycerol-3-Phosphate Dehydrogenase (NAD) (EC 1.1.1.8, 1.1.1.94), encoded by g.207294.CDS.434 or g.207294.CDS.434.
- Glycerol 3-phosphate + NADP+ <-> Dihydroxyacetone phosphate + H+ + NADPH in the cytosol. glycerol-3-phosphate dehydrogenase (NADP) (EC 1.1.1.94), encoded by g.207294.CDS.434 or g.207294.CDS.434.
- ATP + Glycerol -> ADP + Glycerol 3-phosphate + H+ in the cytosol. Glycerol Kinase (EC 2.7.1.30), encoded by g.207294.CDS.1071.
- Dodecanoyl-ACP (n-C12:0ACP) + Glycerol 3-phosphate -> 1-acyl-sn-glycerol 3-phosphate(2-) + acyl carrier protein in the cytosol. glycerol-3-phosphate acyltransferase (C12:0) (EC 2.3.1.15), encoded by unknown gene and g.207294.CDS.475.
- 1-acyl-sn-glycerol 3-phosphate(2-) + Dodecanoyl-ACP (n-C12:0ACP) -> acyl carrier protein + 1,2-didodecanoyl-sn-glycerol 3-phosphate in the cytosol. 1-tetradecanoyl-sn-glycerol 3-phosphate O-acyltransferase (n-C12:0) (EC 2.3.1.51), encoded by g.207294.CDS.309.
- CTP + H+ + 1,2-didodecanoyl-sn-glycerol 3-phosphate -> CDP-1,2-didodecanoylglycerol + Diphosphate in the cytosol. CDP-diacylglycerol synthetase (n-C12:0) (EC 2.7.7.41), encoded by g.207294.CDS.154.
- CDP-1,2-didodecanoylglycerol + Glycerol 3-phosphate -> CMP + H+ + Phosphatidylglycerophosphate (didodecanoyl, n-C12:0) in the cytosol. Phosphatidylglycerol synthase (n-C12:0) (EC 2.7.8.5), encoded by g.207294.CDS.720.
- 1-acyl-sn-glycerol 3-phosphate(2-) + H2O -> laurate + Glycerol 3-phosphate + H+ in the cytosol. Lysophospholipase L1 (2-acylglycerophosphotidate, n-C12:0), encoded by g.207294.CDS.1066 or g.207294.CDS.1761.
- Glycerol 3-phosphate + Myristoyl-ACP (n-C14:0ACP) -> 1-tetradecanoyl-sn-glycerol 3-phosphate + acyl carrier protein in the cytosol. glycerol-3-phosphate acyltransferase (C14:0) (EC 2.3.1.15), encoded by unknown gene and g.207294.CDS.475.
- 1-tetradecanoyl-sn-glycerol 3-phosphate + Myristoyl-ACP (n-C14:0ACP) -> acyl carrier protein + 1,2-ditetradecanoyl-sn-glycerol 3-phosphate in the cytosol. 1-tetradecanoyl-sn-glycerol 3-phosphate O-acyltransferase (n-C14:0) (EC 2.3.1.51), encoded by g.207294.CDS.309.
- 1-tetradecanoyl-sn-glycerol 3-phosphate + H2O -> Glycerol 3-phosphate + H+ + tetradecanoate (n-C14:0) in the cytosol. Lysophospholipase L1 (2-acylglycerophosphotidate, n-C14:0), encoded by g.207294.CDS.1066 or g.207294.CDS.1761.
- Glycerol 3-phosphate + cis-tetradec-7-enoyl-[acyl-carrier protein] (n-C14:1) -> 1-tetradec-7-enoyl-sn-glycerol 3-phosphate + acyl carrier protein in the cytosol. glycerol-3-phosphate acyltransferase (C14:1) (EC 2.3.1.15), encoded by g.207294.CDS.475 and unknown gene.
- 1-tetradec-7-enoyl-sn-glycerol 3-phosphate + cis-tetradec-7-enoyl-[acyl-carrier protein] (n-C14:1) -> acyl carrier protein + 1,2-ditetradec-7-enoyl-sn-glycerol 3-phosphate in the cytosol. 1-tetradec-7-enoyl-sn-glycerol 3-phosphate O-acyltransferase (n-C14:1) (EC 2.3.1.51), encoded by g.207294.CDS.309.
- CTP + H+ + 1,2-ditetradec-7-enoyl-sn-glycerol 3-phosphate -> CDP-1,2-ditetradec-7-enoylglycerol + Diphosphate in the cytosol. CDP-diacylglycerol synthetase (n-C14:1) (EC 2.7.7.41), encoded by g.207294.CDS.154.
- CDP-1,2-ditetradec-7-enoylglycerol + Glycerol 3-phosphate -> CMP + H+ + Phosphatidylglycerophosphate (ditetradec-7-enoyl, n-C14:1) in the cytosol. Phosphatidylglycerol synthase (n-C14:1), encoded by g.207294.CDS.720.
- 1-tetradec-7-enoyl-sn-glycerol 3-phosphate + H2O -> Glycerol 3-phosphate + H+ + tetradecenoate (n-C14:1) in the cytosol. Lysophospholipase L1 (2-acylglycerophosphotidate, n-C14:1), encoded by g.207294.CDS.1761 or g.207294.CDS.1066.
- Glycerol 3-phosphate + Palmitoyl-ACP (n-C16:0ACP) -> 1-hexadecanoyl-sn-glycerol 3-phosphate + acyl carrier protein in the cytosol. glycerol-3-phosphate acyltransferase (C16:0) (EC 2.3.1.15), encoded by g.207294.CDS.475 and unknown gene.
- 1-hexadecanoyl-sn-glycerol 3-phosphate + Palmitoyl-CoA (n-C16:0CoA) -> CoA + 1,2-dihexadecanoyl-sn-glycerol 3-phosphate in the cytosol. palmitoyl-1-acylglycerol-3-phosphate O-acyltransferase, encoded by g.207294.CDS.309.
- CTP + H+ + 1,2-dihexadecanoyl-sn-glycerol 3-phosphate -> CDP-1,2-dihexadecanoylglycerol + Diphosphate in the cytosol. CDP-diacylglycerol synthetase (n-C16:0) (EC 2.7.7.41), encoded by g.207294.CDS.154.
- CDP-1,2-dihexadecanoylglycerol + Glycerol 3-phosphate -> CMP + H+ + Phosphatidylglycerophosphate (dihexadecanoyl, n-C16:0) in the cytosol. Phosphatidylglycerol synthase (n-C16:0) (EC 2.7.8.5), encoded by g.207294.CDS.720.
- 1-hexadecanoyl-sn-glycerol 3-phosphate + Palmitoyl-ACP (n-C16:0ACP) -> acyl carrier protein + 1,2-dihexadecanoyl-sn-glycerol 3-phosphate in the cytosol. 1-hexadecanoyl-sn-glycerol 3-phosphate O-acyltransferase (n-C16:0) (EC 2.3.1.51), encoded by g.207294.CDS.309.
- 1-hexadecanoyl-sn-glycerol 3-phosphate + H2O -> Glycerol 3-phosphate + H+ + Hexadecanoate (n-C16:0) in the cytosol. Lysophospholipase L1 (2-acylglycerophosphotidate, n-C16:0), encoded by g.207294.CDS.1761 or g.207294.CDS.1066.
- Glycerol 3-phosphate + cis-hexadec-9-enoyl-[acyl-carrier protein] (n-C16:1) -> 1-hexadec-9-enoyl-sn-glycerol 3-phosphate + acyl carrier protein in the cytosol. glycerol-3-phosphate acyltransferase (C16:1) (EC 2.3.1.15), encoded by g.207294.CDS.475 and unknown gene.
- 1-hexadec-9-enoyl-sn-glycerol 3-phosphate + cis-hexadec-9-enoyl-[acyl-carrier protein] (n-C16:1) -> acyl carrier protein + 1,2-dihexadec-9-enoyl-sn-glycerol 3-phosphate in the cytosol. 1-hexadec-7-enoyl-sn-glycerol 3-phosphate O-acyltransferase (n-C16:1) (EC 2.3.1.51), encoded by g.207294.CDS.309.
- CTP + H+ + 1,2-dihexadec-9-enoyl-sn-glycerol 3-phosphate -> CDP-1,2-dihexadec-9-enoylglycerol + Diphosphate in the cytosol. CDP-diacylglycerol synthetase (n-C16:1) (EC 2.7.7.41), encoded by g.207294.CDS.154.
- CDP-1,2-dihexadec-9-enoylglycerol + Glycerol 3-phosphate -> CMP + H+ + Phosphatidylglycerophosphate (dihexadec-9-enoyl, n-C16:1) in the cytosol. Phosphatidylglycerol synthase (n-C16:1) (EC 2.7.8.5), encoded by g.207294.CDS.720.
- 1-hexadec-9-enoyl-sn-glycerol 3-phosphate + H2O -> Glycerol 3-phosphate + H+ + Hexadecenoate (n-C16:1) in the cytosol. Lysophospholipase L1 (2-acylglycerophosphotidate, n-C16:1), encoded by g.207294.CDS.1066 or g.207294.CDS.1761.
- Glycerol 3-phosphate + Octadecanoyl-ACP (n-C18:0ACP) -> 1-octadecanoyl-sn-glycerol 3-phosphate + acyl carrier protein in the cytosol. glycerol-3-phosphate acyltransferase (C18:0) (EC 2.3.1.15), encoded by unknown gene and g.207294.CDS.475.
- 1-octadecanoyl-sn-glycerol 3-phosphate + Octadecanoyl-ACP (n-C18:0ACP) -> acyl carrier protein + 1,2-dioctadecanoyl-sn-glycerol 3-phosphate in the cytosol. 1-octadecanoyl-sn-glycerol 3-phosphate O-acyltransferase (n-C18:0) (EC 2.3.1.51), encoded by g.207294.CDS.309.
- 1-octadecanoyl-sn-glycerol 3-phosphate + H2O -> Glycerol 3-phosphate + H+ + octadecanoate (n-C18:0) in the cytosol. Lysophospholipase L1 (2-acylglycerophosphotidate, n-C18:0), encoded by g.207294.CDS.1066 or g.207294.CDS.1761.
- Glycerol 3-phosphate + cis-octadec-11-enoyl-[acyl-carrier protein] (n-C18:1) -> 1-octadec-11-enoyl-sn-glycerol 3-phosphate + acyl carrier protein in the cytosol. glycerol-3-phosphate acyltransferase (C18:1) (EC 2.3.1.15), encoded by unknown gene and g.207294.CDS.475.
- 1-octadec-11-enoyl-sn-glycerol 3-phosphate + cis-octadec-11-enoyl-[acyl-carrier protein] (n-C18:1) -> acyl carrier protein + 1,2-dioctadec-11-enoyl-sn-glycerol 3-phosphate in the cytosol. 1-octadec-7-enoyl-sn-glycerol 3-phosphate O-acyltransferase (n-C18:1) (EC 2.3.1.51), encoded by g.207294.CDS.309.
- CTP + H+ + 1,2-dioctadec-11-enoyl-sn-glycerol 3-phosphate -> CDP-1,2-dioctadec-11-enoylglycerol + Diphosphate in the cytosol. CDP-diacylglycerol synthetase (n-C18:1) (EC 2.7.7.41), encoded by g.207294.CDS.154.
- CDP-1,2-dioctadec-11-enoylglycerol + Glycerol 3-phosphate -> CMP + H+ + Phosphatidylglycerophosphate (dioctadec-11-enoyl, n-C18:1) in the cytosol. Phosphatidylglycerol synthase (n-C18:1) (EC 2.7.8.5), encoded by g.207294.CDS.720.
- 1-octadec-11-enoyl-sn-glycerol 3-phosphate + H2O -> Glycerol 3-phosphate + H+ + octadecenoate (n-C18:1) in the cytosol. Lysophospholipase L1 (2-acylglycerophosphotidate, n-C18:1), encoded by g.207294.CDS.1761 or g.207294.CDS.1066.
- fa4coa,Anteiso-C15:0 CoA Anteisopentadecanoyl-CoA + Glycerol 3-phosphate + H+ -> 1-anteisopentadecanoyl-sn-glycerol 3-phosphate (12-methyl-tetradecanoyl, anteiso-C15) + CoA in the cytosol. anteisopentadecanoyl-glycerol-3-phosphate O-acyltransferase, encoded by unknown gene and g.207294.CDS.475.
- 1-anteisopentadecanoyl-sn-glycerol 3-phosphate (12-methyl-tetradecanoyl, anteiso-C15) + fa4coa,Anteiso-C15:0 CoA Anteisopentadecanoyl-CoA -> CoA + H+ + 1,2-dianteisopentadecanoyl-sn-glycerol 3-phosphate (12-methyl-tetradecanoyl, anteiso-C15) in the cytosol. anteisopentadecanoyl-1-acylglycerol-3-phosphate O-acyltransferase, encoded by g.207294.CDS.309.
- CTP + H+ + 1,2-dianteisopentadecanoyl-sn-glycerol 3-phosphate (12-methyl-tetradecanoyl, anteiso-C15) -> CDP-1,2-dianteisopentadecanoylglycerol (12-methyl-tetradecanoyl, anteiso-C15) + Diphosphate in the cytosol. anteisopentadecanoyl-phosphatidate cytidylyltransferase, encoded by g.207294.CDS.154.
- CDP-1,2-dianteisopentadecanoylglycerol (12-methyl-tetradecanoyl, anteiso-C15) + Glycerol 3-phosphate -> CMP + H+ + Phosphatidylglycerophosphate (12-methyl-tetradecanoyl, anteiso-C15) in the cytosol. anteisopentadecanoyl-CDPdiacylglycerolsn-glycerol-3-phosphate 3-phosphatidyltransferase, encoded by g.207294.CDS.720.
- fa12coa,Anteiso-C17:0 CoA Anteisoheptadecanoyl-CoA + Glycerol 3-phosphate -> 1-anteisoheptadecanoyl-sn-glycerol 3-phosphate (14-methyl-hexadecanoyl, anteiso-C17) + CoA in the cytosol. anteisoheptadecanoyl-glycerol-3-phosphate O-acyltransferase, encoded by unknown gene and g.207294.CDS.475.
- 1-anteisoheptadecanoyl-sn-glycerol 3-phosphate (14-methyl-hexadecanoyl, anteiso-C17) + fa12coa,Anteiso-C17:0 CoA Anteisoheptadecanoyl-CoA -> CoA + 1,2-dianteisoheptadecanoyl-sn-glycerol 3-phosphate (14-methyl-hexadecanoyl, anteiso-C17) in the cytosol. anteisoheptadecanoyl-1-acylglycerol-3-phosphate O-acyltransferase, encoded by g.207294.CDS.309.
- CTP + H+ + 1,2-dianteisoheptadecanoyl-sn-glycerol 3-phosphate (14-methyl-hexadecanoyl, anteiso-C17) -> CDP-1,2-dianteisoheptadecanoylglycerol (14-methyl-hexadecanoyl, anteiso-C17) + Diphosphate in the cytosol. anteisoheptadecanoyl-phosphatidate cytidylyltransferase, encoded by g.207294.CDS.154.
- CDP-1,2-dianteisoheptadecanoylglycerol (14-methyl-hexadecanoyl, anteiso-C17) + Glycerol 3-phosphate -> CMP + H+ + Phosphatidylglycerophosphate (14-methyl-hexadecanoyl, anteiso-C17) in the cytosol. anteisoheptadecanoyl-CDPdiacylglycerolsn-glycerol-3-phosphate 3-phosphatidyltransferase, encoded by g.207294.CDS.720.
- H2O + Phosphatidylglycerophosphate (14-methyl-hexadecanoyl, anteiso-C17) -> Phosphatidylglycerol (14-methyl-hexadecanoyl, anteiso-C17) + phosphate in the cytosol. anteisoheptadecanoyl-Phosphatidylglycerophosphate phosphohydrolase, encoded by unknown gene.
- CDP-1,2-dianteisoheptadecanoylglycerol (14-methyl-hexadecanoyl, anteiso-C17) + L-serine -> CMP + H+ + Phosphatidylserine (14-methyl-hexadecanoyl, anteiso-C17) in the cytosol. anteisoheptadecanoyl-CDPdiacylglycerol-serine O-phosphatidyltransferase, encoded by unknown gene.
- H+ + Phosphatidylserine (14-methyl-hexadecanoyl, anteiso-C17) -> CO2 + Phosphatidylethanolamine (14-methyl-hexadecanoyl, anteiso-C17) in the cytosol. anteisoheptadecanoyl-phosphatidylserine decarboxylase, encoded by unknown gene.
- H2O + 1,2-dianteisoheptadecanoyl-sn-glycerol 3-phosphate (14-methyl-hexadecanoyl, anteiso-C17) -> 1,2-Dianteisoheptadecanoyl-sn-glycerol + phosphate in the cytosol. anteisoheptadecanoyl-phosphatidic acid phosphatase, no gene assigned.
- 1,2-Dianteisoheptadecanoyl-sn-glycerol + UDPglucose <-> H+ + Monoglucosyl-1,2 dianteisoheptadecanoylglycerol + UDP in the cytosol. anteisoheptadecanoyl-UDP-glucosyltransferase (monoglucosyl), encoded by unknown gene.
- Monoglucosyl-1,2 dianteisoheptadecanoylglycerol + UDPglucose <-> Diglucosyl-1,2 dianteisoheptadecanoylglycerol + H+ + UDP in the cytosol. anteisoheptadecanoyl-UDP-glucosyltransferase (diglucosyl), encoded by unknown gene.
- 1,2-Dianteisoheptadecanoyl-sn-glycerol + ATP -> ADP + H+ + 1,2-dianteisoheptadecanoyl-sn-glycerol 3-phosphate (14-methyl-hexadecanoyl, anteiso-C17) in the cytosol. anteisoheptadecanoyl-Diacylglycerol kinase, encoded by g.207294.CDS.774.
- Glycerol 3-phosphate + H+ + fa1coa,Iso-C14:0 CoA Isotetradecanoyl-CoA -> 1-isotetradecanoyl-sn-glycerol 3-phosphate (12-methyl-tridecanoyl, iso-C14) + CoA in the cytosol. isotetradecanoyl-glycerol-3-phosphate O-acyltransferase, encoded by unknown gene and g.207294.CDS.475.
- 1-isotetradecanoyl-sn-glycerol 3-phosphate (12-methyl-tridecanoyl, iso-C14) + fa1coa,Iso-C14:0 CoA Isotetradecanoyl-CoA -> CoA + H+ + 1,2-diisotetradecanoyl-sn-glycerol 3-phosphate (12-methyl-tridecanoyl, iso-C14) in the cytosol. isotetradecanoyl-1-acylglycerol-3-phosphate O-acyltransferase, encoded by g.207294.CDS.309.
- CTP + H+ + 1,2-diisotetradecanoyl-sn-glycerol 3-phosphate (12-methyl-tridecanoyl, iso-C14) -> CDP-1,2-diisotetradecanoylglycerol (12-methyl-tridecanoyl, iso-C14) + Diphosphate in the cytosol. isotetradecanoyl-phosphatidate cytidylyltransferase, encoded by g.207294.CDS.154.
- CDP-1,2-diisotetradecanoylglycerol (12-methyl-tridecanoyl, iso-C14) + Glycerol 3-phosphate -> CMP + H+ + Phosphatidylglycerophosphate (12-methyltridecanoyl, iso-C14) in the cytosol. isotetradecanoyl-CDPdiacylglycerolsn-glycerol-3-phosphate 3-phosphatidyltransferase, encoded by g.207294.CDS.720.
- Glycerol 3-phosphate + H+ + fa3coa,Iso-C15:0 CoA Isopentadecanoyl-CoA -> 1-isopentadecanoyl-sn-glycerol 3-phosphate (13-methyl-tetradecanoyl, iso-C15) + CoA in the cytosol. isopentadecanoyl-glycerol-3-phosphate O-acyltransferase, encoded by g.207294.CDS.475 and unknown gene.
- 1-isopentadecanoyl-sn-glycerol 3-phosphate (13-methyl-tetradecanoyl, iso-C15) + fa3coa,Iso-C15:0 CoA Isopentadecanoyl-CoA -> CoA + H+ + 1,2-diisopentadecanoyl-sn-glycerol 3-phosphate (13-methyl-tetradecanoyl, iso-C15) in the cytosol. isopentadecanoyl-1-acylglycerol-3-phosphate O-acyltransferase, encoded by g.207294.CDS.309.
- CTP + H+ + 1,2-diisopentadecanoyl-sn-glycerol 3-phosphate (13-methyl-tetradecanoyl, iso-C15) -> CDP-1,2-diisopentadecanoylglycerol (13-methyl-tetradecanoyl, iso-C15) + Diphosphate in the cytosol. isopentadecanoyl-phosphatidate cytidylyltransferase, encoded by g.207294.CDS.154.
- CDP-1,2-diisopentadecanoylglycerol (13-methyl-tetradecanoyl, iso-C15) + Glycerol 3-phosphate -> CMP + H+ + Phosphatidylglycerophosphate (13-methyltetradecanoyl, iso-C15) in the cytosol. isopentadecanoyl-CDPdiacylglycerolsn-glycerol-3-phosphate 3-phosphatidyltransferase, encoded by g.207294.CDS.720.
- Glycerol 3-phosphate + H+ + fa6coa,Iso-C16:0 CoA Isohexadecanoyl-CoA -> 1-isohexadecanoyl-sn-glycerol 3-phosphate (14-methyl-pentadecanoyl, iso-C16) + CoA in the cytosol. isohexadecanoyl-glycerol-3-phosphate O-acyltransferase, encoded by unknown gene and g.207294.CDS.475.
- 1-isohexadecanoyl-sn-glycerol 3-phosphate (14-methyl-pentadecanoyl, iso-C16) + fa6coa,Iso-C16:0 CoA Isohexadecanoyl-CoA -> CoA + H+ + 1,2-diisohexadecanoyl-sn-glycerol 3-phosphate (14-methyl-pentadecanoyl, iso-C16) in the cytosol. isohexadecanoyl-1-acylglycerol-3-phosphate O-acyltransferase, encoded by g.207294.CDS.309.
- CTP + H+ + 1,2-diisohexadecanoyl-sn-glycerol 3-phosphate (14-methyl-pentadecanoyl, iso-C16) -> CDP-1,2-diisohexadecanoylglycerol (14-methyl-pentadecanoyl, iso-C16) + Diphosphate in the cytosol. isohexadecanoyl-phosphatidate cytidylyltransferase, encoded by g.207294.CDS.154.
- CDP-1,2-diisohexadecanoylglycerol (14-methyl-pentadecanoyl, iso-C16) + Glycerol 3-phosphate -> CMP + H+ + Phosphatidylglycerophosphate (14-methylpentadecanoyl, iso-C16) in the cytosol. isohexadecanoyl-CDPdiacylglycerolsn-glycerol-3-phosphate 3-phosphatidyltransferase, encoded by g.207294.CDS.720.
- Glycerol 3-phosphate + fa11coa, Iso-C17:0 CoA Isoheptadecanoyl-CoA -> 1-isoheptadecanoyl-sn-glycerol 3-phosphate (15-methyl-hexadecanoyl, iso-C17) + CoA in the cytosol. isoheptadecanoyl-glycerol-3-phosphate O-acyltransferase, encoded by g.207294.CDS.475 and unknown gene.
- 1-isoheptadecanoyl-sn-glycerol 3-phosphate (15-methyl-hexadecanoyl, iso-C17) + fa11coa, Iso-C17:0 CoA Isoheptadecanoyl-CoA -> CoA + 1,2-diisoheptadecanoyl-sn-glycerol 3-phosphate (15-methyl-hexadecanoyl, iso-C17) in the cytosol. isoheptadecanoyl-1-acylglycerol-3-phosphate O-acyltransferase, encoded by g.207294.CDS.309.
- CTP + H+ + 1,2-diisoheptadecanoyl-sn-glycerol 3-phosphate (15-methyl-hexadecanoyl, iso-C17) -> CDP-1,2-diisoheptadecanoylglycerol (15-methyl-hexadecanoyl, iso-C17) + Diphosphate in the cytosol. isoheptadecanoyl-phosphatidate cytidylyltransferase, encoded by g.207294.CDS.154.
- CDP-1,2-diisoheptadecanoylglycerol (15-methyl-hexadecanoyl, iso-C17) + Glycerol 3-phosphate -> CMP + H+ + Phosphatidylglycerophosphate (15-methyl-hexadecanoyl, iso-C17) in the cytosol. isoheptadecanoyl-CDPdiacylglycerolsn-glycerol-3-phosphate 3-phosphatidyltransferase, encoded by g.207294.CDS.720.
- H2O + Phosphatidylglycerophosphate (15-methyl-hexadecanoyl, iso-C17) -> Phosphatidylglycerol (15-methyl-hexadecanoyl, iso-C17) + phosphate in the cytosol. isoheptadecanoyl-Phosphatidylglycerophosphate phosphohydrolase, encoded by unknown gene.
- CDP-1,2-diisoheptadecanoylglycerol (15-methyl-hexadecanoyl, iso-C17) + L-serine -> CMP + H+ + Phosphatidylserine (15-methyl-hexadecanoyl, iso-C17) in the cytosol. isoheptadecanoyl-CDPdiacylglycerol-serine O-phosphatidyltransferase, encoded by unknown gene.
- H+ + Phosphatidylserine (15-methyl-hexadecanoyl, iso-C17) -> CO2 + Phosphatidylethanolamine (15-methyl-hexadecanoyl, iso-C17) in the cytosol. isoheptadecanoyl-phosphatidylserine decarboxylase, encoded by unknown gene.
- H2O + 1,2-diisoheptadecanoyl-sn-glycerol 3-phosphate (15-methyl-hexadecanoyl, iso-C17) -> 1,2-Diisoheptadecanoyl-sn-glycerol + phosphate in the cytosol. isoheptadecanoyl-phosphatidic acid phosphatase, no gene assigned.
- 1,2-Diisoheptadecanoyl-sn-glycerol + ATP -> ADP + H+ + 1,2-diisoheptadecanoyl-sn-glycerol 3-phosphate (15-methyl-hexadecanoyl, iso-C17) in the cytosol. isoheptadecanoyl-Diacylglycerol kinase, encoded by g.207294.CDS.774.
- CTP + Glycerol 3-phosphate + H+ -> CDPglycerol + Diphosphate in the cytosol. glycerol-3-phosphate cytidylyltransferase (EC 2.7.7.39), encoded by g.207294.CDS.1542.
- FAD + Glycerol 3-phosphate -> Dihydroxyacetone phosphate + FADH2 in the cytosol. glycerol 3 phosphate dehydrogenase FAD irreversible, encoded by g.207294.CDS.732 or g.207294.CDS.189.
- CDP-1,2-dioctadecanoylglycerol + L-serine -> CMP + H+ + phosphatidylserine (dioctadecanoyl, n-C18:0) in the cytosol. Phosphatidylserine syntase (n-C18:0) (EC 2.7.8.8), encoded by unknown gene.
- H+ + phosphatidylserine (dioctadecanoyl, n-C18:0) -> CO2 + phosphatidylethanolamine (dioctadecanoyl, n-C18:0) in the cytosol. Phosphatidylserine decarboxylase (n-C18:0) (EC 4.1.1.65), encoded by unknown gene.
- Acetyl-CoA + H2O + 2,3,4,5-Tetrahydrodipicolinate <-> N Acetyl L 2 amino 6 oxopimelate + CoA in the cytosol. apolipoprotein N acyl transferase, encoded by g.207294.CDS.453.
- 1,2-Diacyl-sn-glycerol (didodecanoyl, n-C12:0) + ATP -> ADP + H+ + 1,2-didodecanoyl-sn-glycerol 3-phosphate in the cytosol. diacylglycerol kinase (n-C12:0), encoded by g.207294.CDS.774.
- 1,2-Diacyl-sn-glycerol (ditetradecanoyl, n-C14:0) + ATP -> ADP + H+ + 1,2-ditetradecanoyl-sn-glycerol 3-phosphate in the cytosol. diacylglycerol kinase (n-C14:0), encoded by g.207294.CDS.774.
- 1,2-Diacyl-sn-glycerol (ditetradec-7-enoyl, n-C14:1) + ATP -> ADP + H+ + 1,2-ditetradec-7-enoyl-sn-glycerol 3-phosphate in the cytosol. diacylglycerol kinase (n-C14:1), encoded by g.207294.CDS.774.
- 1,2-Diacyl-sn-glycerol (dihexadecanoyl, n-C16:0) + ATP -> ADP + H+ + 1,2-dihexadecanoyl-sn-glycerol 3-phosphate in the cytosol. diacylglycerol kinase (n-C16:0) (EC 2.7.1.107), encoded by g.207294.CDS.774.
- 1,2-Diacyl-sn-glycerol (dihexadec-9-enoyl, n-C16:1) + ATP -> ADP + H+ + 1,2-dihexadec-9-enoyl-sn-glycerol 3-phosphate in the cytosol. diacylglycerol kinase (n-C16:1), encoded by g.207294.CDS.774.
- 1,2-Diacyl-sn-glycerol (dioctadecanoyl, n-C18:0) + ATP -> ADP + H+ + 1,2-dioctadecanoyl-sn-glycerol 3-phosphate in the cytosol. diacylglycerol kinase (n-C18:0), encoded by g.207294.CDS.774.
- 1,2-Diacyl-sn-glycerol (dioctadec-11-enoyl, n-C18:1) + ATP -> ADP + H+ + 1,2-dioctadec-11-enoyl-sn-glycerol 3-phosphate in the cytosol. diacylglycerol kinase (n-C18:1), encoded by g.207294.CDS.774.
- sn-Glycero-3-phosphocholine + H2O -> Choline + Glycerol 3-phosphate + H+ in the cytosol. Glycerophosphodiester Phosphodiesterase (Glycerophosphocholine) (EC 3.1.4.2, 3.1.4.46), encoded by g.207294.CDS.885 or g.207294.CDS.571.
- 1,2-Dianteisopentadecanoyl-sn-glycerol + ATP -> ADP + H+ + 1,2-dianteisopentadecanoyl-sn-glycerol 3-phosphate (12-methyl-tetradecanoyl, anteiso-C15) in the cytosol. anteisopentadecanoyl-Diacylglycerol kinase, encoded by g.207294.CDS.774.
- 1,2-Diisohexadecanoyl-sn-glycerol + ATP -> ADP + H+ + 1,2-diisohexadecanoyl-sn-glycerol 3-phosphate (14-methyl-pentadecanoyl, iso-C16) in the cytosol. isohexadecanoyl-Diacylglycerol kinase, encoded by g.207294.CDS.774.
- 1,2-Diisopentadecanoyl-sn-glycerol + ATP -> ADP + H+ + 1,2-diisopentadecanoyl-sn-glycerol 3-phosphate (13-methyl-tetradecanoyl, iso-C15) in the cytosol. isopentadecanoyl-Diacylglycerol kinase, encoded by g.207294.CDS.774.
- 1,2-Diisotetradecanoyl-sn-glycerol + ATP -> ADP + H+ + 1,2-diisotetradecanoyl-sn-glycerol 3-phosphate (12-methyl-tridecanoyl, iso-C14) in the cytosol. isotetradecanoyl-Diacylglycerol kinase, encoded by g.207294.CDS.774.
- 1-Acyl-sn-glycero-3-phosphoethanolamine (n-C12:0) + H2O -> laurate + sn-Glycero-3-phosphoethanolamine + H+ in the cytosol. Lysophospholipase L1 (2-acylglycerophosphoethanolamine, n-C12:0), encoded by g.207294.CDS.1066 or g.207294.CDS.1761.
- sn-Glycero-3-phosphoethanolamine + H2O -> Ethanolamine + Glycerol 3-phosphate + H+ in the cytosol. Glycerophosphodiester phosphodiesterase (Glycerophosphoethanolamine) (EC 3.1.4.2, 3.1.4.46), encoded by g.207294.CDS.885 or g.207294.CDS.571.
- 1-Acyl-sn-glycero-3-phosphoethanolamine (n-C14:0) + H2O -> sn-Glycero-3-phosphoethanolamine + H+ + tetradecanoate (n-C14:0) in the cytosol. Lysophospholipase L1 (2-acylglycerophosphoethanolamine, n-C14:0), encoded by g.207294.CDS.1761 or g.207294.CDS.1066.
- 1-Acyl-sn-glycero-3-phosphoethanolamine (n-C14:1) + H2O -> sn-Glycero-3-phosphoethanolamine + H+ + tetradecenoate (n-C14:1) in the cytosol. Lysophospholipase L1 (2-acylglycerophosphoethanolamine, n-C14:1), encoded by g.207294.CDS.1066 or g.207294.CDS.1761.
- 1-Acyl-sn-glycero-3-phosphoethanolamine (n-C16:0) + H2O -> sn-Glycero-3-phosphoethanolamine + H+ + Hexadecanoate (n-C16:0) in the cytosol. Lysophospholipase L1 (2-acylglycerophosphoethanolamine, n-C16:0), encoded by g.207294.CDS.1761 or g.207294.CDS.1066.
- 1-Acyl-sn-glycero-3-phosphoethanolamine (n-C16:1) + H2O -> sn-Glycero-3-phosphoethanolamine + H+ + Hexadecenoate (n-C16:1) in the cytosol. Lysophospholipase L1 (2-acylglycerophosphoethanolamine, n-C16:1), encoded by g.207294.CDS.1761 or g.207294.CDS.1066.
- 1-Acyl-sn-glycero-3-phosphoethanolamine (n-C18:0) + H2O -> sn-Glycero-3-phosphoethanolamine + H+ + octadecanoate (n-C18:0) in the cytosol. Lysophospholipase L1 (2-acylglycerophosphoethanolamine, n-C18:0), encoded by g.207294.CDS.1761 or g.207294.CDS.1066.
- 1-Acyl-sn-glycero-3-phosphoethanolamine (n-C18:1) + H2O -> sn-Glycero-3-phosphoethanolamine + H+ + octadecenoate (n-C18:1) in the cytosol. Lysophospholipase L1 (2-acylglycerophosphoethanolamine, n-C18:1), encoded by g.207294.CDS.1066 or g.207294.CDS.1761.
- 1-Acyl-sn-glycero-3-phosphoglycerol (n-C12:0) + H2O -> laurate + Glycerophosphoglycerol + H+ in the cytosol. Lysophospholipase L1 (2-acylglycerophosphoglycerol, n-C12:0), encoded by g.207294.CDS.1066 or g.207294.CDS.1761.
- Glycerophosphoglycerol + H2O -> Glycerol 3-phosphate + Glycerol + H+ in the cytosol. Glycerophosphodiester phosphodiesterase (Glycerophosphoglycerol) (EC 3.1.4.46), encoded by g.207294.CDS.571 or g.207294.CDS.885.
- 1-Acyl-sn-glycero-3-phosphoglycerol (n-C14:0) + H2O -> Glycerophosphoglycerol + H+ + tetradecanoate (n-C14:0) in the cytosol. Lysophospholipase L1 (2-acylglycerophosphoglycerol, n-C14:0), encoded by g.207294.CDS.1761 or g.207294.CDS.1066.
- 1-Acyl-sn-glycero-3-phosphoglycerol (n-C14:1) + H2O -> Glycerophosphoglycerol + H+ + tetradecenoate (n-C14:1) in the cytosol. Lysophospholipase L1 (2-acylglycerophosphoglycerol, n-C14:1), encoded by g.207294.CDS.1066 or g.207294.CDS.1761.
- 1-Acyl-sn-glycero-3-phosphoglycerol (n-C16:0) + H2O -> Glycerophosphoglycerol + H+ + Hexadecanoate (n-C16:0) in the cytosol. Lysophospholipase L1 (2-acylglycerophosphoglycerol, n-C16:0), encoded by g.207294.CDS.1761 or g.207294.CDS.1066.
- 1-Acyl-sn-glycero-3-phosphoglycerol (n-C16:1) + H2O -> Glycerophosphoglycerol + H+ + Hexadecenoate (n-C16:1) in the cytosol. Lysophospholipase L1 (2-acylglycerophosphoglycerol, n-C16:1), encoded by g.207294.CDS.1066 or g.207294.CDS.1761.
- 1-Acyl-sn-glycero-3-phosphoglycerol (n-C18:0) + H2O -> Glycerophosphoglycerol + H+ + octadecanoate (n-C18:0) in the cytosol. Lysophospholipase L1 (2-acylglycerophosphoglycerol, n-C18:0), encoded by g.207294.CDS.1761 or g.207294.CDS.1066.
- 1-Acyl-sn-glycero-3-phosphoglycerol (n-C18:1) + H2O -> Glycerophosphoglycerol + H+ + octadecenoate (n-C18:1) in the cytosol. Lysophospholipase L1 (2-acylglycerophosphoglycerol, n-C18:1), encoded by g.207294.CDS.1066 or g.207294.CDS.1761.
- 2-dodecanoyl-sn-glycerol 3-phosphate + H2O -> laurate + Glycerol 3-phosphate + 2 H+ in the cytosol. Lysophospholipase L2 (2-acylglycerophosphotidate, n-C12:0) (EC 3.1.1.5), encoded by g.207294.CDS.1761 or g.207294.CDS.1066.
- 2-tetradecanoyl-sn-glycerol 3-phosphate + H2O -> Glycerol 3-phosphate + 2 H+ + tetradecanoate (n-C14:0) in the cytosol. Lysophospholipase L2 (2-acylglycerophosphotidate, n-C14:0) (EC 3.1.1.5), encoded by g.207294.CDS.1761 or g.207294.CDS.1066.
- 2-tetradec-7-enoyl-sn-glycerol 3-phosphate + H2O -> Glycerol 3-phosphate + 2 H+ + tetradecenoate (n-C14:1) in the cytosol. Lysophospholipase L2 (2-acylglycerophosphotidate, n-C14:1) (EC 3.1.1.5), encoded by g.207294.CDS.1066 or g.207294.CDS.1761.
- 2-hexadecanoyl-sn-glycerol 3-phosphate + H2O -> Glycerol 3-phosphate + 2 H+ + Hexadecanoate (n-C16:0) in the cytosol. Lysophospholipase L2 (2-acylglycerophosphotidate, n-C16:0) (EC 3.1.1.5), encoded by g.207294.CDS.1066 or g.207294.CDS.1761.
- 2-hexadec-9-enoyl-sn-glycerol 3-phosphate + H2O -> Glycerol 3-phosphate + 2 H+ + Hexadecenoate (n-C16:1) in the cytosol. Lysophospholipase L2 (2-acylglycerophosphotidate, n-C16:1), encoded by g.207294.CDS.1066 or g.207294.CDS.1761.
- 2-octadecanoyl-sn-glycerol 3-phosphate + H2O -> Glycerol 3-phosphate + 2 H+ + octadecanoate (n-C18:0) in the cytosol. Lysophospholipase L2 (2-acylglycerophosphotidate, n-C18:0) (EC 3.1.1.5), encoded by g.207294.CDS.1066 or g.207294.CDS.1761.
- 2-octadec-11-enoyl-sn-glycerol 3-phosphate + H2O -> Glycerol 3-phosphate + 2 H+ + octadecenoate (n-C18:1) in the cytosol. Lysophospholipase L2 (2-acylglycerophosphotidate, n-C18:1), encoded by g.207294.CDS.1761 or g.207294.CDS.1066.
- 2-Acyl-sn-glycero-3-phosphoethanolamine (n-C12:0) + H2O -> laurate + sn-Glycero-3-phosphoethanolamine + H+ in the cytosol. Lysophospholipase L2 (2-acylglycerophosphoethanolamine, n-C12:0), encoded by g.207294.CDS.1761 or g.207294.CDS.1066.
- 2-Acyl-sn-glycero-3-phosphoethanolamine (n-C14:0) + H2O -> sn-Glycero-3-phosphoethanolamine + H+ + tetradecanoate (n-C14:0) in the cytosol. Lysophospholipase L2 (2-acylglycerophosphoethanolamine, n-C14:0), encoded by g.207294.CDS.1761 or g.207294.CDS.1066.
- 2-Acyl-sn-glycero-3-phosphoethanolamine (n-C14:1) + H2O -> sn-Glycero-3-phosphoethanolamine + H+ + tetradecenoate (n-C14:1) in the cytosol. Lysophospholipase L2 (2-acylglycerophosphoethanolamine, n-C14:1), encoded by g.207294.CDS.1066 or g.207294.CDS.1761.
- 2-Acyl-sn-glycero-3-phosphoethanolamine (n-C16:0) + H2O -> sn-Glycero-3-phosphoethanolamine + H+ + Hexadecanoate (n-C16:0) in the cytosol. Lysophospholipase L2 (2-acylglycerophosphoethanolamine, n-C16:0) (EC 3.1.1.5), encoded by g.207294.CDS.1066 or g.207294.CDS.1761.
- 2-Acyl-sn-glycero-3-phosphoethanolamine (n-C16:1) + H2O -> sn-Glycero-3-phosphoethanolamine + H+ + Hexadecenoate (n-C16:1) in the cytosol. Lysophospholipase L2 (2-acylglycerophosphoethanolamine, n-C16:1), encoded by g.207294.CDS.1066 or g.207294.CDS.1761.
- 2-Acyl-sn-glycero-3-phosphoethanolamine (n-C18:0) + H2O -> sn-Glycero-3-phosphoethanolamine + H+ + octadecanoate (n-C18:0) in the cytosol. Lysophospholipase L2 (2-acylglycerophosphoethanolamine, n-C18:0) (EC 3.1.1.5), encoded by g.207294.CDS.1761 or g.207294.CDS.1066.
- 2-Acyl-sn-glycero-3-phosphoethanolamine (n-C18:1) + H2O -> sn-Glycero-3-phosphoethanolamine + H+ + octadecenoate (n-C18:1) in the cytosol. Lysophospholipase L2 (2-acylglycerophosphoethanolamine, n-C18:1), encoded by g.207294.CDS.1761 or g.207294.CDS.1066.
- 2-Acyl-sn-glycero-3-phosphoglycerol (n-C12:0) + H2O -> laurate + Glycerophosphoglycerol + H+ in the cytosol. Lysophospholipase L2 (2-acylglycerophosphoglycerol, n-C12:0), encoded by g.207294.CDS.1761 or g.207294.CDS.1066.
- 2-Acyl-sn-glycero-3-phosphoglycerol (n-C14:0) + H2O -> Glycerophosphoglycerol + H+ + tetradecanoate (n-C14:0) in the cytosol. Lysophospholipase L2 (2-acylglycerophosphoglycerol, n-C14:0), encoded by g.207294.CDS.1761 or g.207294.CDS.1066.
- 2-Acyl-sn-glycero-3-phosphoglycerol (n-C14:1) + H2O -> Glycerophosphoglycerol + H+ + tetradecenoate (n-C14:1) in the cytosol. Lysophospholipase L2 (2-acylglycerophosphoglycerol, n-C14:1), encoded by g.207294.CDS.1761 or g.207294.CDS.1066.
- 2-Acyl-sn-glycero-3-phosphoglycerol (n-C16:0) + H2O -> Glycerophosphoglycerol + H+ + Hexadecanoate (n-C16:0) in the cytosol. Lysophospholipase L2 (2-acylglycerophosphoglycerol, n-C16:0), encoded by g.207294.CDS.1761 or g.207294.CDS.1066.
- 2-Acyl-sn-glycero-3-phosphoglycerol (n-C16:1) + H2O -> Glycerophosphoglycerol + H+ + Hexadecenoate (n-C16:1) in the cytosol. Lysophospholipase L2 (2-acylglycerophosphoglycerol, n-C16:1), encoded by g.207294.CDS.1761 or g.207294.CDS.1066.
- 2-Acyl-sn-glycero-3-phosphoglycerol (n-C18:0) + H2O -> Glycerophosphoglycerol + H+ + octadecanoate (n-C18:0) in the cytosol. Lysophospholipase L2 (2-acylglycerophosphoglycerol, n-C18:0), encoded by g.207294.CDS.1066 or g.207294.CDS.1761.
- 2-Acyl-sn-glycero-3-phosphoglycerol (n-C18:1) + H2O -> Glycerophosphoglycerol + H+ + octadecenoate (n-C18:1) in the cytosol. Lysophospholipase L2 (2-acylglycerophosphoglycerol, n-C18:1), encoded by g.207294.CDS.1066 or g.207294.CDS.1761.
- CTP + O-phosphonatoethanaminium(1-) + H+ -> CDP-ethanolamine(1-) + Diphosphate in the cytosol. Phosphoethanolamine Cytidyltransferase (EC 2.7.7.14), encoded by g.207294.CDS.1226.

Genes: g.207294.CDS.695, g.207294.CDS.309, g.207294.CDS.453, g.207294.CDS.419, g.207294.CDS.774, g.207294.CDS.154, g.207294.CDS.371, g.207294.CDS.475, g.207294.CDS.1542, g.207294.CDS.434, g.207294.CDS.732, g.207294.CDS.189, g.207294.CDS.678, g.207294.CDS.1071, g.207294.CDS.885, g.207294.CDS.571, g.207294.CDS.1066, g.207294.CDS.1761, g.207294.CDS.1226, g.207294.CDS.720